De Novo Triacylglycerol Biosynthesis TG(24:0/20:0/22:5(7Z,10Z,13Z,16Z,19Z)) (SMP0020175, PW021050)

Organism: Homo sapiens
Category: Metabolic

Summary:
A triglyceride (TG, triacylglycerol, TAG, or triacylglyceride) is an ester derived from glycerol and three fatty acids. Triglycerides are the main constituents of body fat in humans and other animals, as well as vegetable fat. They are also present in the blood to enable the bidirectional transference of adipose fat and blood glucose from the liver, and are a major component of human skin oils. (Wikipedia) De novo biosynthesis of triglycerides is also known as the phosphatidic acid pathway, and it is mainly associated with the liver and adipose tissue. All membrane-localized enzymes are coloured dark green in the image. First, dihydroxyacetone phosphate (or glycerone phosphate) from glycolysis is used by the cytosolic enzyme glycerol-3-phosphate dehydrogenase [NAD(+)] to synthesize sn-glycerol 3-phosphate. Second, the mitochondrial outer membrane enzyme glycerol-3-phosphate acyltransferase esterifies an acyl-group to the sn-1 position of sn-glycerol 3-phosphate to form 1-acyl-sn-glycerol 3-phosphate (lysophosphatidic acid or LPA). The next three steps are localized to the endoplasmic reticulum membrane. The enzyme 1-acyl-sn-glycerol-3-phosphate acyltransferase converts LPA into phosphatidic acid (1,2-diacyl-sn-glycerol 3-phosphate) by esterifying an acyl-group to the sn-2 position of the glycerol backbone. Next, magnesium-dependent phosphatidate phosphatase catalyzes the conversion of phosphatidic acid into diacylglycerol. Last, the enzyme diacylglycerol O-acyltransferase synthesizes triacylglycerol from diacylglycerol and a fatty acyl-CoA.

Reactions:
1. NADH + Dihydroxyacetone phosphate + Hydrogen Ion => NAD + Glycerol 3-phosphate; catalysed by Glycerol-3-phosphate dehydrogenase [NAD(+)], cytoplasmic (GPD1)
2. Tetracosanoyl-CoA + Glycerol 3-phosphate => Coenzyme A + LPA(24:0/0:0); catalysed by Glycerol-3-phosphate acyltransferase 1, mitochondrial (GPAM)
3. Eicosanoyl-CoA + LPA(24:0/0:0) => Coenzyme A + PA(24:0/20:0); catalysed by 1-acyl-sn-glycerol-3-phosphate acyltransferase alpha (AGPAT1)
4. Water + PA(24:0/20:0) => DG(24:0/20:0/0:0) + Phosphate; catalysed by Phosphatidate phosphatase LPIN1 (LPIN1)
5. Clupanodonoyl-CoA + DG(24:0/20:0/0:0) => Coenzyme A + TG(24:0/20:0/22:5(7Z,10Z,13Z,16Z,19Z)); catalysed by Diacylglycerol O-acyltransferase 1 (DGAT1)

Linked pathways:
Glycolysis via Dihydroxyacetone phosphate

Proteins:
Glycerol-3-phosphate acyltransferase 1, mitochondrial (GPAM, Q9HCL2); Glycerol-3-phosphate dehydrogenase [NAD(+)], cytoplasmic (GPD1, P21695); 1-acyl-sn-glycerol-3-phosphate acyltransferase alpha (AGPAT1, Q99943); Diacylglycerol O-acyltransferase 1 (DGAT1, O75907); Phosphatidate phosphatase LPIN1 (LPIN1, Q14693)

Metabolites:
Clupanodonoyl-CoA; Coenzyme A; DG(24:0/20:0/0:0); Dihydroxyacetone phosphate; Eicosanoyl-CoA; Glycerol 3-phosphate; Hydrogen Ion; LPA(24:0/0:0); NAD; NADH; PA(24:0/20:0); Phosphate; TG(24:0/20:0/22:5(7Z,10Z,13Z,16Z,19Z)); Tetracosanoyl-CoA; Water

References:
PMID 18238778, PMID 21873652, PMID 16214399, PMID 8944226, PMID 24549054, PMID 7772607, PMID 14702039, PMID 17974005